One subsystem of AGORA2 Klebsiella pneumoniae subsp pneumoniae KPNIH14, a genome-scale metabolic model of Klebsiella pneumoniae subsp pneumoniae KPNIH14, version 2.01: 16 reactions and 30 genes.
Reactions are grouped by the subsystem they have in other AGORA2 strains.

reaction | equation | compartment | EC | gene rule | PMID
5-Hydroxy-L-Tryptophan Decarboxy-Lyase | 5-hydroxy-L-tryptophan + proton => Carbon dioxide + Serotonin | cytoplasm | 4.1.1.28 | KPNIH14_RS10590 or WP_004151857.1 | -
5-Hydroxykynurenamine Decarboxy-Lyase | 5-hydroxykynurenine + proton => 5-Hydroxykynurenamine + Carbon dioxide | cytoplasm | 4.1.1.28 | WP_004151857.1 or KPNIH14_RS10590 | -
Acetyl Coenzyme A C-Acetyltransferase | 2 Acetyl-CoA <=> Acetoacetyl-CoA + Coenzyme A | cytoplasm | 2.3.1.9 | KPNIH14_RS14835 or WP_004151639.1 or KPNIH14_RS06630 or KPNIH14_RS17550 or KPNIH14_RS23865 or KPNIH14_RS20245 or WP_004151578.1 or WP_004151182.1 or KPNIH14_RS17550 or KPNIH14_RS06630 or WP_004152058.1 or WP_002916052.1 or KPNIH14_RS20245 or KPNIH14_RS23865 or KPNIH14_RS19055 or WP_002913358.1 or KPNIH14_RS14835 or WP_004151558.1 | -
anthranilate synthase | chorismate + L-glutamine => anthranilate + L-glutamate + proton + Pyruvate | cytoplasm | 4.1.3.27 | KPNIH14_RS0128915 and KPNIH14_RS05825 | -
anthranilate phosphoribosyltransferase | anthranilate + 5-Phospho-alpha-D-ribose 1-diphosphate => Diphosphate + N-(5-Phospho-D-ribosyl)anthranilate | cytoplasm | 2.4.2.18 | KPNIH14_RS05825 | -
phosphoribosylanthranilate isomerase | N-(5-Phospho-D-ribosyl)anthranilate <=> 1-(2-Carboxyphenylamino)-1-deoxy-D-ribulose 5-phosphate | cytoplasm | 5.3.1.24 | KPNIH14_RS05830 | -
indole-3-glycerol-phosphate synthase | 1-(2-Carboxyphenylamino)-1-deoxy-D-ribulose 5-phosphate + proton => C-(3-Indolyl)-glycerol 3-phosphate + Carbon dioxide + Water | cytoplasm | 4.1.1.48 | KPNIH14_RS05830 | -
tryptophan synthase (indoleglycerol phosphate) | C-(3-Indolyl)-glycerol 3-phosphate + L-serine => Glyceraldehyde 3-phosphate + Water + L-tryptophan | cytoplasm | 4.2.1.20 | (KPNIH14_RS05840 and KPNIH14_RS05835) or KPNIH14_RS26090 | -
(1S,2R)-1-C-(indol-3-yl)glycerol 3-phosphate | C-(3-Indolyl)-glycerol 3-phosphate <=> Glyceraldehyde 3-phosphate + Indole | cytoplasm | 4.2.1.20 | (KPNIH14_RS05835 and KPNIH14_RS05840) or KPNIH14_RS26090 | -
tryptophan synthase (indole) | Indole + L-serine => Water + L-tryptophan | cytoplasm | 4.2.1.122, 4.2.1.20 | (KPNIH14_RS05840 and KPNIH14_RS05835) or KPNIH14_RS26090 | -
L-Tryptophan Decarboxy-Lyase | proton + L-tryptophan => Carbon dioxide + Tryptamine | cytoplasm | 4.1.1.28 | KPNIH14_RS10590 or WP_004151857.1 | -
anthranilate synthase 2 | chorismate + Ammonium => anthranilate + Water + proton + Pyruvate | cytoplasm | 4.1.3.27 | KPNIH14_RS05825 and KPNIH14_RS0128915 | -
5-(2-Formylethyl)-4,6-dihydroxypicolinate: NADP+ Oxidoreductase | 5-(beta-Formylethyl)-4,6-dihydroxypicolinate + Water + Nicotinamide adenine dinucleotide phosphate <=> 5-(beta-Carboxyethyl)-4,6-dihydroxypicolinate + 2 proton + Nicotinamide adenine dinucleotide phosphate - reduced | cytoplasm | - | KPNIH14_RS10370 or KPNIH14_RS16670 or WP_002905425.1 or WP_002913227.1 or WP_002920570.1 | -
5-(2-Formylethyl)-4,6-dihydroxypicolinate: NAD+ Oxidoreductase | 5-(beta-Formylethyl)-4,6-dihydroxypicolinate + Water + Nicotinamide adenine dinucleotide <=> 5-(beta-Carboxyethyl)-4,6-dihydroxypicolinate + 2 proton + Nicotinamide adenine dinucleotide - reduced | cytoplasm | - | WP_002913227.1 or WP_002920570.1 or WP_002905425.1 or KPNIH14_RS16670 or KPNIH14_RS10370 | -
Catalase | 2 3-hydroxyanthranilate + 4 O2 => Cinnavalininate + 2 Hydrogen peroxide + 4 proton + 2 superoxide | cytoplasm | 1.11.1.6 | KPNIH14_RS10105 or KPNIH14_RS04065 | -
Picolinic Acid Decarboxylase | cis,cis-2-amino-3-(3-oxoprop-1-enyl)but-2-enedioate + proton => 2-aminomuconate 6-semialdehyde(1-) + Carbon dioxide | cytoplasm | 4.1.1.45 | WP_002920331.1 or WP_002910719.1 | -

Subsystem: Tryptophan metabolism